Pyruvate metabolism in Gardnerella vaginalis
Subsystem of 2702.505 (emmamglass/bacterialvaginosis_interactions), a genome-scale metabolic model of Gardnerella vaginalis. It holds 4 reactions and 4 genes.
The model file names no subsystems; reactions are grouped by the subsystem or pathway that their identifiers have in BiGG, VMH, KEGG or MetaCyc, so a group may be only a fragment of its pathway.
The model names genes by KEGG entries, such as hde:HDEF_2129. These are probably homologs, not this organism's own genes.

- (R)-S-Lactoylglutathione + H2O <-> D-Lactate + GSH + H+ in the cytosol. Glyoxalase Ii (EC 3.1.2.6), encoded by hde:HDEF_2129.
- CoA + Pyruvate <-> Acetyl-CoA + Formate in the cytosol. Pyruvate Formate Lyase (EC 2.3.1.54), encoded by gvg:HMPREF0421_20633.
- NTP + Pyruvate <-> NDP + Phosphoenolpyruvate + H+ in the cytosol. NTP:pyruvate O2-phosphotransferase (EC 2.7.1.40), encoded by gvh:HMPREF9231_0596.
- H2O + CO2 + Phosphoenolpyruvate <-> Phosphate + Oxaloacetate + H+ in the cytosol. Phosphoenolpyruvate Carboxylase (EC 4.1.1.31), encoded by gvh:HMPREF9231_0029.